A KEGG organism pathway
Organism: Pedobacter sp. FW305-3-2-15-E-R2A2 (Prokaryotes > Bacteria > Bacteroidota > Pedobacter)
The steps and any description are KEGG's general ones. This genome's genes are matched to them by orthology.
Only part of this genome's gene assignments is listed here.

Reactions:
L-Glutamine => Carbamoyl phosphate. 2 ATP + L-Glutamine + HCO3- + H2O <=> 2 ADP + Orthophosphate + L-Glutamate + Carbamoyl phosphate (R00575, EC 6.3.5.5). Catalysed by carbamoyl-phosphate synthase large subunit: carB (AAFF35_28350); carbamoyl-phosphate synthase small subunit: carA (AAFF35_25740).
Orotate + 5-Phospho-alpha-D-ribose 1-diphosphate <=> Orotidine 5'-phosphate. Orotidine 5'-phosphate + Diphosphate <=> Orotate + 5-Phospho-alpha-D-ribose 1-diphosphate (R01870, EC 2.4.2.10). Catalysed by orotate phosphoribosyltransferase: pyrE (AAFF35_21805).
Orotidine 5'-phosphate => UMP. Orotidine 5'-phosphate <=> UMP + CO2 (R00965, EC 4.1.1.23). Catalysed by orotidine-5'-phosphate decarboxylase: pyrF (AAFF35_05750).
dUTP => dUMP. dUTP + H2O <=> dUMP + Diphosphate (R02100, EC 3.6.1.23). Catalysed by dUTP diphosphatase: dut (AAFF35_00415).
UMP <=> UDP. ATP + UMP <=> ADP + UDP (R00158, EC 2.7.4.22). Catalysed by uridylate kinase: pyrH (AAFF35_28405).
UMP => Uridine. UMP + H2O <=> Uridine + Orthophosphate (R00963, EC 3.1.3.5). Catalysed by 5'/3'-nucleotidase: surE (AAFF35_02005).
dUMP => Deoxyuridine. dUMP + H2O <=> Deoxyuridine + Orthophosphate (R02102, EC 3.1.3.5). Catalysed by 5'/3'-nucleotidase: surE.
dTMP => Thymidine. dTMP + H2O <=> Thymidine + Orthophosphate (R01569, EC 3.1.3.5). Catalysed by 5'/3'-nucleotidase: surE.
CMP => Cytidine. CMP + H2O <=> Cytidine + Orthophosphate (R00511, EC 3.1.3.5). Catalysed by 5'/3'-nucleotidase: surE.
CMP <=> CDP. ATP + CMP <=> ADP + CDP (R00512, EC 2.7.4.25). Catalysed by CMP/dCMP kinase: cmk (AAFF35_23865).
dCMP => Deoxycytidine. dCMP + H2O <=> Deoxycytidine + Orthophosphate (R01664, EC 3.1.3.5). Catalysed by 5'/3'-nucleotidase: surE.
dCMP <=> dCDP. ATP + dCMP <=> ADP + dCDP (R01665, EC 2.7.4.25). Catalysed by CMP/dCMP kinase: cmk.
dCTP => dUTP. dCTP + H2O <=> dUTP + Ammonia (R02325, EC 3.5.4.13). Catalysed by dCTP deaminase: dcd (AAFF35_27785).
3'-UMP => Uridine. 3'-UMP + H2O <=> Uridine + Orthophosphate (R01877, EC 3.1.3.6). Catalysed by 5'/3'-nucleotidase: surE.
3'-CMP => Cytidine. 3'-CMP + H2O <=> Cytidine + Orthophosphate (R02370, EC 3.1.3.6). Catalysed by 5'/3'-nucleotidase: surE.

The pathway described above: Pyrimidine metabolism - Pedobacter sp. FW305-3-2-15-E-R2A2
KEGG pathway pedf00240
Class: Metabolism > Nucleotide metabolism
